One subsystem of Path2Models BMID000000142531, a genome-scale metabolic model of Alteromonas macleodii (strain English Channel 673): 10 reactions and 15 genes.
The model assigns no subsystems; reactions are grouped by the KEGG pathway of their KEGG reaction, so a group may be only a fragment of its pathway. Arrows are two-way because the pipeline did not curate directions.

- H2O + crotonoyl-CoA(4-) <=> (S)-3-hydroxybutanoyl-CoA(4-) in the intracellular. (S)-3-Hydroxybutanoyl-CoA hydro-lyase (EC 4.2.1.-, 4.2.1.116, 4.2.1.17, 4.2.1.55), encoded by AMEC673_02395 or AMEC673_05875 or AMEC673_12185 or AMEC673_13715.
- H(+) + acetoacetyl-CoA(4-) + NADPH <=> (S)-3-hydroxybutanoyl-CoA(4-) + NADP(+) in the intracellular. (S)-3-Hydroxybutanoyl-CoA:NADP+ oxidoreductase (EC 1.1.1.157, 1.1.1.35), encoded by AMEC673_02395 or AMEC673_05875 or AMEC673_08085.
- H(+) + benzoate + dioxygen + NADPH <=> (1R,6S)-1,6-dihydroxycyclohexa-2,4-diene-1-carboxylate + NADP(+) in the intracellular. R05622 (EC 1.14.12.10), encoded by AMEC673_15505 or AMEC673_15510 or AMEC673_15515.
- NADH(2-) + CO(2) + catechol <=> (1R,6S)-1,6-dihydroxycyclohexa-2,4-diene-1-carboxylate + NAD(+) in the intracellular. (1R,6S)-1,6-dihydroxycyclohexa-2,4-diene-1-carboxylate:NAD+ oxidoreductase (decarboxylating) (EC 1.3.1.25), encoded by AMEC673_15500.
- H(+) + NADH(2-) + benzoate + dioxygen <=> (1R,6S)-1,6-dihydroxycyclohexa-2,4-diene-1-carboxylate + NAD(+) in the intracellular. R05621 (EC 1.14.12.10), encoded by AMEC673_15505 or AMEC673_15510 or AMEC673_15515.
- CoA + acetoacetyl-CoA(4-) <=> 2 acetyl-CoA(4-) in the intracellular. Acetyl-CoA:acetyl-CoA C-acetyltransferase (EC 2.3.1.16, 2.3.1.9), encoded by AMEC673_07695 or AMEC673_08090.
- H(+) + cis,cis-muconate <=> 5-oxo-2,5-dihydro-2-furylacetate in the intracellular. 2,5-Dihydro-5-oxofuran-2-acetate lyase (decyclizing) (EC 5.5.1.1), encoded by AMEC673_15530.
- 5-oxo-2,5-dihydro-2-furylacetate <=> 5-oxo-4,5-dihydro-2-furylacetate in the intracellular. 5-oxo-2,5-dihydrofuran-2-acetate delta3-delat2-isomerase (EC 5.3.3.4), encoded by AMEC673_15525.
- H2O + 5-oxo-4,5-dihydro-2-furylacetate <=> H(+) + 3-oxoadipate in the intracellular. 4-carboxymethylbut-3-en-4-olide enol-lactonohydrolase (EC 3.1.1.24), encoded by AMEC673_15560.
- 2 H(+) + cis,cis-muconate <=> catechol + dioxygen in the intracellular. Catechol:oxygen 1,2-oxidoreductase(decyclizing) (EC 1.13.11.1), encoded by AMEC673_15520.

Subsystem: Benzoate degradation